# Valine, leucine and isoleucine degradation - Corynebacterium pseudotuberculosis 1/06-A
KEGG pathway cod00280
Organism: Corynebacterium pseudotuberculosis 1/06-A (Prokaryotes > Bacteria > Actinomycetota > Corynebacterium)
Projected from a reference pathway through KEGG orthologs, so not all of it need apply to this organism.
Class: Metabolism > Amino acid metabolism

## Propanoyl-CoA metabolism, propanoyl-CoA => succinyl-CoA (module M00741, complete in this genome)
1. Propanoyl-CoA => (S)-Methylmalonyl-CoA. ATP + Propanoyl-CoA + HCO3- <=> ADP + Orthophosphate + (S)-Methylmalonyl-CoA (R01859, EC 6.4.1.3). Catalysed by acetyl-CoA/propionyl-CoA/long-chain acyl-CoA carboxylase, biotin carboxylase, biotin carboxyl carrier protein: accBC (Cp106_0467); propionyl-CoA/long-chain acyl-CoA carboxylase carboxyl transferase subunit: pccB1 (Cp106_0477); acyl-CoA carboxylase epsilon subunit: Cp106_0476.
2. (S)-Methylmalonyl-CoA <=> (R)-Methylmalonyl-CoA. (R)-Methylmalonyl-CoA <=> (S)-Methylmalonyl-CoA (R02765, EC 5.1.99.1). Catalysed by methylmalonyl-CoA/ethylmalonyl-CoA epimerase: Cp106_0837.
3. (R)-Methylmalonyl-CoA <=> Succinyl-CoA (R00833, EC 5.4.99.2). Catalysed by methylmalonyl-CoA mutase: sbm (Cp106_1048), mutA (Cp106_1049).

## Further reactions
L-Leucine <=> 4-Methyl-2-oxopentanoate. L-Leucine + 2-Oxoglutarate <=> 4-Methyl-2-oxopentanoate + L-Glutamate (R01090, EC 2.6.1.42). Catalysed by branched-chain amino acid aminotransferase: ilvE (Cp106_1416).
Enzyme N6-(dihydrolipoyl)lysine => Enzyme N6-(lipoyl)lysine. Enzyme N6-(dihydrolipoyl)lysine + NAD+ <=> Enzyme N6-(lipoyl)lysine + NADH + H+ (R07618, EC 1.8.1.4). Catalysed by dihydrolipoyl dehydrogenase: lpd (Cp106_0234).
(S)-3-Hydroxyisobutyrate <=> (S)-Methylmalonate semialdehyde. (S)-3-Hydroxyisobutyrate + NAD+ <=> (S)-Methylmalonate semialdehyde + NADH + H+ (R05066, EC 1.1.1.31). Catalysed by 3-hydroxyisobutyrate dehydrogenase: mmsB (Cp106_0150), mmsB (Cp106_0274).
L-Valine <=> 3-Methyl-2-oxobutanoic acid. L-Valine + 2-Oxoglutarate <=> 3-Methyl-2-oxobutanoic acid + L-Glutamate (R01214, EC 2.6.1.42). Catalysed by branched-chain amino acid aminotransferase: ilvE.
L-Isoleucine <=> (S)-3-Methyl-2-oxopentanoic acid. L-Isoleucine + 2-Oxoglutarate <=> (S)-3-Methyl-2-oxopentanoic acid + L-Glutamate (R02199, EC 2.6.1.42). Catalysed by branched-chain amino acid aminotransferase: ilvE.

## Modules complete in this genome
Propanoyl-CoA metabolism, propanoyl-CoA => succinyl-CoA (M00741)
